A KEGG organism pathway
Organism: Methanococcus maripaludis KA1 (Prokaryotes > Archaea > Methanobacteriota > Methanococcus)
The steps and any description are KEGG's general ones. This genome's genes are matched to them by orthology.

## Genes
  uvrA (MMKA1_07820): UvrABC system protein A [K03701]
  uvrB (MMKA1_07800): uvrABC system protein B [K03702]
  uvrC (MMKA1_07810): UvrABC system protein C [K03703]
  MMKA1_08310: putative ATP-dependent DNA helicase [K03657; EC 5.6.2.4]
  rpa (MMKA1_11930): replication factor A [K07466]
  pcn (MMKA1_19450): DNA polymerase sliding clamp [K04802]
  lig (MMKA1_11260): DNA ligase [K10747; EC 6.5.1.1, 6.5.1.6, 6.5.1.7]

The pathway described above: Nucleotide excision repair - Methanococcus maripaludis KA1
KEGG pathway mmak03420
Class: Genetic Information Processing > Replication and repair

Nucleotide excision repair (NER) is a mechanism to recognize and repair bulky DNA damage caused by compounds, environmental carcinogens, and exposure to UV-light. In humans hereditary defects in the NER pathway are linked to at least three diseases: xeroderma pigmentosum (XP), Cockayne syndrome (CS), and trichothiodystrophy (TTD). The repair of damaged DNA involves at least 30 polypeptides within two different sub-pathways of NER known as transcription-coupled repair (TCR-NER) and global genome repair (GGR-NER). TCR refers to the expedited repair of lesions located in the actively transcribed strand of genes by RNA polymerase II (RNAP II). In GGR-NER the first step of damage recognition involves XPC-hHR23B complex together with XPE complex (in prokaryotes, uvrAB complex). The following steps of GGR-NER and TCR-NER are similar.
